1407462.3 (emmamglass/PATHGENN): Terpenoid backbone biosynthesis
Organism: Helicobacter pylori BM012A
10 reactions and 9 genes.
The model file names no subsystems; reactions are grouped by the subsystem or pathway that their identifiers have in BiGG, VMH, KEGG or MetaCyc, so a group may be only a fragment of its pathway.
Gene identifiers with a prefix, such as heb:U063_0557, appear to be sequence matches in KEGG and can belong to other species.

- 2-C-methyl-D-erythritol4-phosphate + NADP ⇌ 1-deoxy-D-xylulose5-phosphate + NADPH + H+ in the cytosol. 1-Deoxy-D-xylulose-5-phosphate isomeroreductase (EC 1.1.1.267), encoded by heb:U063_0557.
- CMP + 2-C-methyl-D-erythritol2-4-cyclodiphosphate → 2-phospho-4--cytidine5-diphospho-2-C-methyl-D-erythritol in the cytosol. 2-C-methyl-D-erythritol 2,4-cyclodiphosphate synthase (EC 4.6.1.12), encoded by heb:U063_1224.
- 4--cytidine5-diphospho-2-C-methyl-D-erythritol + ATP ⇌ ADP + H+ + 2-phospho-4--cytidine5-diphospho-2-C-methyl-D-erythritol in the cytosol. Cdp-Me Kinase (EC 2.7.1.148), encoded by heb:U063_1464.
- 2 H+ + 2-C-methyl-D-erythritol2-4-cyclodiphosphate + 2 Reducedferredoxin ⇌ H2O + 1-Hydroxy-2-methyl-2-butenyl 4-diphosphate + 2 Oxidizedferredoxin in the cytosol. (E)-4-hydroxy-3-methylbut-2-en-1-yl-diphosphate:oxidized ferredoxin (EC 1.17.7.1), encoded by heb:U063_0929.
- 1-Hydroxy-2-methyl-2-butenyl 4-diphosphate + NADH + H+ → H2O + NAD + DMAPP in the cytosol. (E)-4-hydroxy-3-methylbut-2-en-1-yl diphosphate reductase (EC 1.17.1.2), encoded by piv:NCTC13079_00754 or heb:U063_1366.
- DMAPP + Isopentenyldiphosphate → PPi + H+ + Geranyldiphosphate in the cytosol. (2E,6E)-farnesyl diphosphate synthetase (EC 2.5.1.1), encoded by heb:U063_0747.
- Isopentenyldiphosphate + Geranyldiphosphate → Farnesyldiphosphate + PPi + H+ in the cytosol. (2E,6E)-farnesyl diphosphate synthase (EC 2.5.1.10), encoded by heb:U063_0747.
- 5 Isopentenyldiphosphate + Farnesyldiphosphate → Farnesylfarnesylgeraniol + 5 PPi + 5 H+ in the cytosol. (2E,6E)-Farnesyl-Diphosphate:Isopentenyl-Diphosphate Farnesyltranstransferase (Adding 5 Isopentenyl Units) (EC 2.5.1.90), encoded by heb:U063_0582.
- NADPH + H+ + 1-Hydroxy-2-methyl-2-butenyl 4-diphosphate → H2O + NADP + Isopentenyldiphosphate in the cytosol. (E)-4-hydroxy-3-methylbut-2-en-1-yl diphosphate reductase (EC 1.17.1.2), encoded by piv:NCTC13079_00754 or heb:U063_1366.
- trans,trans,cis-Geranylgeranyl diphosphate + 7 Isopentenyldiphosphate → 7 PPi + 7 H+ + Bactoprenyl diphosphate in the cytosol. Di-Trans,Poly-Cis-Decaprenyl-Diphosphate:Isopentenyl-Diphosphate (EC 2.5.1.31), encoded by heb:U063_0126.

Genes: heb:U063_0747, heb:U063_0557, piv:NCTC13079_00754, heb:U063_1366, heb:U063_1224, heb:U063_0582, heb:U063_1464, heb:U063_0929, heb:U063_0126